One subsystem of bin4_IDBA_re-assembly_contigs.fa_assembly.RAST.mdl (vicru93/Community-scale-metabolic-modelling-in-AD), a genome-scale metabolic model of an organism or community that the file does not name: 8 reactions and 10 genes.
The model file names no subsystems; reactions are grouped by the subsystem or pathway that their identifiers have in BiGG, VMH, KEGG or MetaCyc, so a group may be only a fragment of its pathway.

reaction | equation | compartment | EC | gene rule | PMID
UDP-N-acetylmuramoyl-L-alanyl-D-glutamyl-L-lysine:alanyl-D-alanine | ATP + Ala-Ala + UDP-N-acetylmuramoyl-L-alanyl-gamma-D-glutamyl-L-lysine → ADP + Phosphate + H+ + UDPMurAc(oyl-L-Ala-D-gamma-Glu-L-Lys-D-Ala-D-Ala) | cytosol | 6.3.2.10 | bin4_IDBA_re-assembly_contigs.fa_assembly.RAST.CDS.1406 and bin4_IDBA_re-assembly_contigs.fa_assembly.RAST.CDS.1406_mRNA | -
UDPMurAc(oyl-L-Ala-D-gamma-Glu-L-Lys-D-Ala-D-Ala):undecaprenyl-phosphate phospho-N-acetylmuramoyl-pentapeptide-transferase | Undecaprenylphosphate + UDPMurAc(oyl-L-Ala-D-gamma-Glu-L-Lys-D-Ala-D-Ala) ⇌ UMP + MurAc(oyl-L-Ala-D-gamma-Glu-L-Lys-D-Ala-D-Ala)-diphospho- undecaprenol | cytosol | 2.7.8.13 | bin4_IDBA_re-assembly_contigs.fa_assembly.RAST.CDS.1407_mRNA and bin4_IDBA_re-assembly_contigs.fa_assembly.RAST.CDS.1407 | -
UDP-N-acetylmuramoyl-L-alanyl-gamma-D-glutamyl-meso-2,6-diaminopimeloyl-D-alanyl-D-alanine:undecaprenyl-phosphate phospho-N-acetylmuramoyl-pentapeptide-transferase | Undecaprenylphosphate + UDP-N-acetylmuramoyl-L-alanyl-D-glutamyl-6-carboxy-L-lysyl-D-alanyl- D-alanine ⇌ UMP + Undecaprenyl-diphospho-N-acetylmuramoyl-L-alanyl-D-glutamyl-meso-2-6-diaminopimeloyl-D-alanyl-D-alanine | cytosol | 2.7.8.13 | bin4_IDBA_re-assembly_contigs.fa_assembly.RAST.CDS.1407_mRNA and bin4_IDBA_re-assembly_contigs.fa_assembly.RAST.CDS.1407 | -
UDP-N-acetyl-D-glucosamine:undecaprenyl-diphospho-N-acetylmuramoyl-L-alanyl-gamma-D-glutamyl-meso-2,6-diaminopimeloyl-D-alanyl-D-alanine 4-beta-N-acetylglucosaminlytransferase | UDP-N-acetylglucosamine + Undecaprenyl-diphospho-N-acetylmuramoyl-L-alanyl-D-glutamyl-meso-2-6-diaminopimeloyl-D-alanyl-D-alanine ⇌ UDP + Undecaprenyl-diphospho-N-acetylmuramoyl--N-acetylglucosamine-L-ala-D-glu-meso-2-6-diaminopimeloyl-D-ala-D-ala | cytosol | 2.4.1.227 | bin4_IDBA_re-assembly_contigs.fa_assembly.RAST.CDS.1410 and bin4_IDBA_re-assembly_contigs.fa_assembly.RAST.CDS.1410_mRNA | -
Undecaprenyl-diphospho-N-acetylmuramoyl-(N-acetylglucosamine)- | ATP + NH3 + Undecaprenyl-diphospho-N-acetylmuramoyl--N-acetylglucosamine-L-ala-D-glu-meso-2-6-diaminopimeloyl-D-ala-D-ala → ADP + Phosphate + H+ + Undecaprenyl-diphospho-N-acetylmuramoyl-(N-acetylglucosamine)-L-alanyl-D-glutaminyl-meso-2,6-diaminopimeloyl-D-alanyl-D-alanine | cytosol | 6.3.1.2 | bin4_IDBA_re-assembly_contigs.fa_assembly.RAST.CDS.1008_mRNA and bin4_IDBA_re-assembly_contigs.fa_assembly.RAST.CDS.1008 | -
UDP-N-acetyl-D-glucosamine:N-acetyl-alpha-D-muramyl(oyl-L-Ala-gamma-D-Glu-L-Lys-D-Ala-D-Ala)-diphosphoundecaprenol 4-beta-N-acetylglucosaminlytransferase | UDP-N-acetylglucosamine + MurAc(oyl-L-Ala-D-gamma-Glu-L-Lys-D-Ala-D-Ala)-diphospho- undecaprenol ⇌ UDP + Undecaprenyl-diphospho-N-acetylmuramoyl-(N-acetylglucosamine)-L-alanyl-gamma-D-glutamyl-L-lysyl-D-alanyl-D-alanine | cytosol | 2.4.1.227 | bin4_IDBA_re-assembly_contigs.fa_assembly.RAST.CDS.1410 and bin4_IDBA_re-assembly_contigs.fa_assembly.RAST.CDS.1410_mRNA | -
Undecaprenyl-diphospho-N-acetylmuramoyl-(N-acetylglucosamine)-L-alanyl-gamma-D-glutamyl-L-lysyl-D-alanyl-D-alanine:ammonia ligase (ADP-forming) | ATP + NH3 + Undecaprenyl-diphospho-N-acetylmuramoyl-(N-acetylglucosamine)-L-alanyl-gamma-D-glutamyl-L-lysyl-D-alanyl-D-alanine → ADP + Phosphate + H+ + Undecaprenyl-diphospho-N-acetylmuramoyl-(N-acetylglucosamine)-L-alanyl-D-isoglutaminyl-L-lysyl-D-alanyl-D-alanine | cytosol | 6.3.5.- | bin4_IDBA_re-assembly_contigs.fa_assembly.RAST.CDS.1008_mRNA and bin4_IDBA_re-assembly_contigs.fa_assembly.RAST.CDS.1008 | -
Undecaprenyl-diphosphate phosphohydrolase | H2O + Bactoprenyl diphosphate → Phosphate + 2 H+ + Undecaprenylphosphate | cytosol | 3.6.1.27 | bin4_IDBA_re-assembly_contigs.fa_assembly.RAST.CDS.1862_mRNA and bin4_IDBA_re-assembly_contigs.fa_assembly.RAST.CDS.1862 | -

Subsystem: Peptidoglycan biosynthesis